Galactose metabolism in Staphylococcus aureus M1451
Subsystem of AGORA2 Staphylococcus aureus M1451, a genome-scale metabolic model of Staphylococcus aureus M1451, version 2.01. It holds 9 reactions and 6 genes.

- H2O + Lactose 6-phosphate ⇌ 6-Phospho-D-galactose + D-glucose in the cytosol. 6-phospho-beta-galactosidase (EC 3.2.1.85), no gene assigned.
- H2O + Lactose 6-phosphate ⇌ 6-Phospho-D-galactose + beta D-glucose in the cytosol. 6-phospho-beta-galactosidase (EC 3.2.1.85), encoded by U97_RS14825. MetaNetX MNXR59466.
- 6-Phospho-D-galactose ⇌ D-Tagatose 6-phosphate in the cytosol. galactose-6-phosphate isomerase (EC 5.3.1.26), no gene assigned. MetaNetX MNXR55526.
- Galactitol 1-phosphate + NAD+ ⇌ H+ + NADH + D-Tagatose 6-phosphate in the cytosol. Galactitol-1-phosphate dehydrogenase (EC 1.1.1.251), encoded by U97_RS05115. MetaNetX MNXR2713.
- ATP + D-Galactose → ADP + D-galactopyranose 1-phosphate + H+ in the cytosol. Galactokinase (EC 2.7.1.6), no gene assigned. MetaNetX MNXR32659.
- D-galactopyranose 1-phosphate + UDPglucose ⇌ D-Glucose 1-phosphate + UDP-D-galactose(2-) in the cytosol. UDPglucose-Hexose-1-Phosphate Uridylyltransferase (EC 2.7.7.12), no gene assigned. KEGG R00955; MetaNetX MNXR105090.
- D-Glucose 1-phosphate + H+ + UTP ⇌ Diphosphate + UDPglucose in the cytosol. UTP-Glucose-1-Phosphate Uridylyltransferase (EC 2.7.7.9), encoded by U97_RS16320. MetaNetX MNXR69105.
- UDPglucose ⇌ UDP-D-galactose(2-) in the cytosol. UDPglucose 4-Epimerase (EC 5.1.3.2), encoded by U97_RS04705 or U97_RS04530. KEGG R00291; MetaNetX MNXR105057.
- D-Tagatose 1,6-biphosphate ⇌ Dihydroxyacetone phosphate + Glyceraldehyde 3-phosphate in the cytosol. Tagatose-bisphosphate aldolase (EC 4.1.2.40), encoded by U97_RS14840. MetaNetX MNXR51075.